Cardiolipin Biosynthesis CL(i-12:0/i-13:0/20:0/i-21:0) (SMP0557376)

Organism: Bos taurus
Category: Metabolite Pathway / Metabolic
Propagated by homology from SMP0382051

Description
Cardiolipin (CL) is an important component of the inner mitochondrial membrane where it constitutes about 20% of the total lipid composition. It is essential for the optimal function of numerous enzymes that are involved in mitochondrial energy metabolism (Wikipedia). Cardiolipin biosynthesis occurs mainly in the mitochondria, but there also exists an alternative synthesis route for CDP-diacylglycerol that takes place in the endoplasmic reticulum. This second route may supplement this pathway. All membrane-localized enzymes are coloured dark green in the image. First, dihydroxyacetone phosphate (or glycerone phosphate) from glycolysis is used by the cytosolic enzyme glycerol-3-phosphate dehydrogenase [NAD(+)] to synthesize sn-glycerol 3-phosphate. Second, the mitochondrial outer membrane enzyme glycerol-3-phosphate acyltransferase esterifies an acyl-group to the sn-1 position of sn-glycerol 3-phosphate to form 1-acyl-sn-glycerol 3-phosphate (lysophosphatidic acid or LPA). Third, the enzyme 1-acyl-sn-glycerol-3-phosphate acyltransferase converts LPA into phosphatidic acid (PA or 1,2-diacyl-sn-glycerol 3-phosphate) by esterifying an acyl-group to the sn-2 position of the glycerol backbone. PA is then transferred to the inner mitochondrial membrane to continue cardiolipin synthesis. Fourth, magnesium-dependent phosphatidate cytidylyltransferase catalyzes the conversion of PA into CDP-diacylglycerol. Fifth, CDP-diacylglycerol--glycerol-3-phosphate 3-phosphatidyltransferase synthesizes phosphatidylglycerophosphate (PGP). Sixth, phosphatidylglycerophosphatase and protein-tyrosine phosphatase dephosphorylates PGP to form phosphatidylglycerol (PG). Last, cardiolipin synthase catalyzes the synthesis of cardiolipin by transferring a phosphatidyl group from a second CDP-diacylglycerol to PG. It requires a divalent metal cation cofactor.

Reactions among these elements
1. Dihydroxyacetone phosphate + NADH => Glycerol 3-phosphate + NAD; catalyst: Glycerol-3-phosphate dehydrogenase [NAD(+)], cytoplasmic (GPD1)
2. Isododecanoyl-CoA + Glycerol 3-phosphate => Coenzyme A + LysoPA(i-12:0/0:0); catalyst: Glycerol-3-phosphate acyltransferase
3. LysoPA(i-12:0/0:0) + Isotridecanoyl-CoA => PA(i-12:0/i-13:0) + Coenzyme A; catalyst: 1-Acyl-sn-glycerol-3-phosphate acyltransferase epsilon
4. Cytidine triphosphate + PA(i-12:0/i-13:0) => Pyrophosphate + CDP-DG(i-12:0/i-13:0); catalyst: Phosphatidate cytidylyltransferase 2
5. CDP-DG(i-12:0/i-13:0) + Glycerol 3-phosphate => PGP(i-12:0/i-13:0) + Cytidine monophosphate; catalyst: CDP-diacylglycerol--glycerol-3-phosphate 3-phosphatidyltransferase, mitochondrial

Proteins
Glycerol-3-phosphate dehydrogenase [NAD(+)], cytoplasmic (GPD1, Q5EA88); Glycerol-3-phosphate dehydrogenase [NAD(+)], cytoplasmic (GPD1, Q2HJE6); Phosphatidate cytidylyltransferase 2 (CDS2, A0JNC1); CDP-diacylglycerol--glycerol-3-phosphate 3-phosphatidyltransferase, mitochondrial (PGS1, Q2KJ28); Glycerol-3-phosphate acyltransferase; 1-Acyl-sn-glycerol-3-phosphate acyltransferase epsilon; Phosphatidylglycerophosphatase and protein-tyrosine phosphatase 1; Cardiolipin synthase

Genes in the diagram
GPAM, AGPAT4, PTPMT1, CRLS1

Metabolites
CDP-DG(i-12:0/i-13:0); Coenzyme A; Cytidine monophosphate; Cytidine triphosphate; Dihydroxyacetone phosphate; Glycerol 3-phosphate; Hydrogen Ion; Isododecanoyl-CoA; Isotridecanoyl-CoA; LysoPA(i-12:0/0:0); NAD; NADH; PA(i-12:0/i-13:0); PG(16:0/16:0); PGP(i-12:0/i-13:0); Phosphate; Pyrophosphate; Water

References
PMID 16305752, PMID 16276094, PMID 19393038